Pyrimidine metabolism - Agrobacterium pusense IRBG74
KEGG pathway rir00240
Organism: Agrobacterium pusense IRBG74 (Prokaryotes > Bacteria > Alphaproteobacteria > Agrobacterium)
Genes are placed on KEGG's reference pathway by orthology. The organism may not use every step.
Class: Metabolism > Nucleotide metabolism

[Pyrimidine deoxyribonucleotide biosynthesis, UDP => dTTP (module M00938, complete in this genome)]
(1) UDP => dUDP. dUDP + Thioredoxin disulfide + H2O <=> Thioredoxin + UDP (R02018, EC 1.17.4.1). Catalysed by ribonucleoside-diphosphate reductase alpha chain: nrdE (BN877_I0067), nrd (BN877_I1693); ribonucleoside-diphosphate reductase beta chain: nrdF (BN877_I0068).
(2) dUDP <=> dUTP. ATP + dUDP <=> ADP + dUTP (R02331, EC 2.7.4.6). Catalysed by nucleoside-diphosphate kinase: ndk (BN877_I1111).
(3) dUTP => dUMP. dUTP + H2O <=> dUMP + Diphosphate (R02100, EC 3.6.1.23). Catalysed by dUTP diphosphatase: dut (BN877_I0314).
(4) dUMP => dTMP. dUMP + 5,10-Methylenetetrahydrofolate <=> Dihydrofolate + dTMP (R02101, EC 2.1.1.45). Catalysed by thymidylate synthase: thyA (BN877_I2124).
(5) dTMP => dTDP. ATP + dTMP <=> ADP + dTDP (R02094, EC 2.7.4.9). Catalysed by dTMP kinase: tmk (BN877_I1467).
(6) dTDP <=> dTTP. ATP + dTDP <=> ADP + dTTP (R02093, EC 2.7.4.6). Catalysed by nucleoside-diphosphate kinase: ndk.

[Pyrimidine ribonucleotide biosynthesis, UMP => UDP/UTP,CDP/CTP (module M00052, complete in this genome)]
(1) UMP <=> UDP. ATP + UMP <=> ADP + UDP (R00158, EC 2.7.4.22). Catalysed by uridylate kinase: pyrH (BN877_I1362).
(2) UDP <=> UTP. ATP + UDP <=> ADP + UTP (R00156, EC 2.7.4.6). Catalysed by nucleoside-diphosphate kinase: ndk.
(3) UTP => CTP. ATP + UTP + Ammonia <=> ADP + Orthophosphate + CTP (R00571, EC 6.3.4.2). Catalysed by CTP synthase: pyrG (BN877_I1587). Alternatively: ATP + UTP + L-Glutamine + H2O <=> ADP + Orthophosphate + CTP + L-Glutamate (R00573, EC 6.3.4.2). Catalysed by CTP synthase: pyrG.
(4) CTP <=> CDP. ATP + CDP <=> ADP + CTP (R00570, EC 2.7.4.6). Catalysed by nucleoside-diphosphate kinase: ndk.

[Pyrimidine degradation, uracil => 3-hydroxypropanoate (module M00939, complete in this genome)]
(1) Uracil => (Z)-3-Ureidoacrylate peracid. Uracil + Reduced FMN + Oxygen <=> (Z)-3-Ureidoacrylate peracid + FMN (R09936, EC 1.14.99.46). Catalysed by pyrimidine oxygenase: rutA (BN877_I2581); flavin reductase: rutF (BN877_I2576).
(2) (Z)-3-Ureidoacrylate peracid => (Z)-3-Peroxyaminoacrylate. (Z)-3-Ureidoacrylate peracid + H2O <=> (Z)-3-Peroxyaminoacrylate + Carbamate (R09947, EC 3.5.1.110). Catalysed by ureidoacrylate peracid hydrolase: rutB (BN877_I2580).
(3) (Z)-3-Peroxyaminoacrylate <=> Aminoacrylate (R09982). Catalysed by aminoacrylate peracid reductase: rutC (BN877_I2579).
(4) Aminoacrylate => 3-Oxopropanoate. Aminoacrylate + H2O <=> 3-Oxopropanoate + Ammonia (R09983, EC 3.5.1.-). Catalysed by aminoacrylate hydrolase: rutD (BN877_I2578).
(5) 3-Oxopropanoate => 3-Hydroxypropanoate. 3-Hydroxypropanoate + NADP+ <=> 3-Oxopropanoate + NADPH + H+ (R09289, EC 1.1.1.-). Catalysed by 3-hydroxypropanoate dehydrogenase: rutE (BN877_I2577).

[Deoxyribonucleotide biosynthesis, ADP/GDP/CDP/UDP => dATP/dGTP/dCTP/dUTP (module M00053, complete in this genome)]
(1) ADP => dADP. dADP + Thioredoxin disulfide + H2O <=> Thioredoxin + ADP (R02017, EC 1.17.4.1). Catalysed by ribonucleoside-diphosphate reductase alpha chain: nrdE, nrd; ribonucleoside-diphosphate reductase beta chain: nrdF.
(2) dADP => dATP. ATP + dADP <=> ADP + dATP (R01137, EC 2.7.4.6). Catalysed by nucleoside-diphosphate kinase: ndk.
(3) New starting compound: GDP => dGDP. dGDP + Thioredoxin disulfide + H2O <=> GDP + Thioredoxin (R02019, EC 1.17.4.1). Catalysed by ribonucleoside-diphosphate reductase alpha chain: nrdE, nrd; ribonucleoside-diphosphate reductase beta chain: nrdF.
(4) dGDP => dGTP. ATP + dGDP <=> ADP + dGTP (R01857, EC 2.7.4.6). Catalysed by nucleoside-diphosphate kinase: ndk.
(5) New starting compound: CDP => dCDP. dCDP + Thioredoxin disulfide + H2O <=> Thioredoxin + CDP (R02024, EC 1.17.4.1). Catalysed by ribonucleoside-diphosphate reductase alpha chain: nrdE, nrd; ribonucleoside-diphosphate reductase beta chain: nrdF.
(6) dCDP <=> dCTP. ATP + dCDP <=> ADP + dCTP (R02326, EC 2.7.4.6). Catalysed by nucleoside-diphosphate kinase: ndk.
(7) New starting compound: UDP => dUDP. Reaction R02018 (nrdE, nrd, nrdF), as in step 1 of module M00938.
(8) dUDP <=> dUTP. Reaction R02331 (ndk), as in step 2 of module M00938.

[De novo pyrimidine biosynthesis, glutamine (+ PRPP) => UMP (module M00051, partly present)]
(1) L-Glutamine => Carbamoyl phosphate. 2 ATP + L-Glutamine + HCO3- + H2O <=> 2 ADP + Orthophosphate + L-Glutamate + Carbamoyl phosphate (R00575, EC 6.3.5.5). Catalysed by carbamoyl-phosphate synthase large subunit: carB (BN877_I2248); carbamoyl-phosphate synthase small subunit: carA (BN877_I2240).
(2) Carbamoyl phosphate => N-Carbamoyl-L-aspartate. Carbamoyl phosphate + L-Aspartate <=> Orthophosphate + N-Carbamoyl-L-aspartate (R01397, EC 2.1.3.2). Catalysed by aspartate carbamoyltransferase catalytic subunit: pyrB (BN877_I1288).
(3) N-Carbamoyl-L-aspartate <=> (S)-Dihydroorotate. (S)-Dihydroorotate + H2O <=> N-Carbamoyl-L-aspartate (R01993, EC 3.5.2.3). Catalysed by dihydroorotase: pyrC1 (BN877_I0403), pyrC2 (BN877_I1287), BN877_II1577.
(4) (S)-Dihydroorotate <=> Orotate. (S)-Dihydroorotate + Quinone <=> Orotate + Hydroquinone (R01868, EC 1.3.5.2). Catalysed by dihydroorotate dehydrogenase: pyrD (BN877_I0464).
(5) Orotate + 5-Phospho-alpha-D-ribose 1-diphosphate <=> Orotidine 5'-phosphate. Orotidine 5'-phosphate + Diphosphate <=> Orotate + 5-Phospho-alpha-D-ribose 1-diphosphate (R01870, EC 2.4.2.10). Catalysed by orotate phosphoribosyltransferase: pyrE (BN877_I0404).
(6) Orotidine 5'-phosphate => UMP. Orotidine 5'-phosphate <=> UMP + CO2 (R00965, EC 4.1.1.23). Catalysed by orotidine-5'-phosphate decarboxylase: pyrF (BN877_I0297).

[Pyrimidine degradation, uracil => beta-alanine, thymine => 3-aminoisobutanoate (module M00046, partly present)]
(1) Uracil <=> 5,6-Dihydrouracil. Reaction R00978 or R00977. No gene is listed for this step.
(2) 5,6-Dihydrouracil <=> 3-Ureidopropionate. 5,6-Dihydrouracil + H2O <=> 3-Ureidopropionate (R02269, EC 3.5.2.2). Catalysed by dihydropyrimidinase: dht (BN877_I2463).
(3) 3-Ureidopropionate => beta-Alanine. 3-Ureidopropionate + H2O <=> beta-Alanine + CO2 + Ammonia (R00905, EC 3.5.1.6). Catalysed by beta-ureidopropionase / N-carbamoyl-L-amino-acid hydrolase: BN877_I2462, BN877_p0407, amaB (BN877_p0442).
(4) New starting compound: Thymine <=> (R)-5,6-Dihydrothymine. Reaction R01415 or R11026. No gene is listed for this step.
(5) (R)-5,6-Dihydrothymine <=> (R)-3-Ureidoisobutyrate. (R)-5,6-Dihydrothymine + H2O <=> (R)-3-Ureidoisobutyrate (R03055, EC 3.5.2.2). Catalysed by dihydropyrimidinase: dht.
(6) (R)-3-Ureidoisobutyrate => (R)-3-Amino-2-methylpropanoate. (R)-3-Ureidoisobutyrate + H2O <=> (R)-3-Amino-2-methylpropanoate + CO2 + Ammonia (R04666, EC 3.5.1.6). Catalysed by beta-ureidopropionase / N-carbamoyl-L-amino-acid hydrolase: BN877_I2462, BN877_p0407, amaB.

[Further reactions]
Uracil => UMP. UMP + Diphosphate <=> Uracil + 5-Phospho-alpha-D-ribose 1-diphosphate (R00966, EC 2.4.2.9). Catalysed by uracil phosphoribosyltransferase: upp (BN877_I0133).
UMP => Uridine. UMP + H2O <=> Uridine + Orthophosphate (R00963, EC 3.1.3.5). Catalysed by 5'/3'-nucleotidase: surE (BN877_I1662); 5'-nucleotidase / UDP-sugar diphosphatase: BN877_II0723.
Uracil <=> Pseudouridine 5'-phosphate. Uracil + D-Ribose 5-phosphate <=> Pseudouridine 5'-phosphate + H2O (R01055, EC 4.2.1.70). Catalysed by pseudouridylate synthase: BN877_I1985.
dUMP => dUDP. ATP + dUMP <=> ADP + dUDP (R02098, EC 2.7.4.9). Catalysed by dTMP kinase: tmk.
dUMP => Deoxyuridine. dUMP + H2O <=> Deoxyuridine + Orthophosphate (R02102, EC 3.1.3.5, 3.1.3.89). Catalysed by 5'/3'-nucleotidase: surE; 5'-nucleotidase: BN877_I1039, BN877_I1826; 5'-nucleotidase / UDP-sugar diphosphatase: BN877_II0723.
Deoxyuridine => dUMP. ATP + Deoxyuridine <=> ADP + dUMP (R02099, EC 2.7.1.21). Catalysed by thymidine kinase: tdk (BN877_I2367).
Deoxyuridine <=> Uracil. Deoxyuridine + Orthophosphate <=> Uracil + 2-Deoxy-D-ribose 1-phosphate (R02484, EC 2.4.2.4). Catalysed by thymidine phosphorylase: deoA (BN877_I0131).
dTMP => Thymidine. dTMP + H2O <=> Thymidine + Orthophosphate (R01569, EC 3.1.3.5, 3.1.3.89). Catalysed by 5'/3'-nucleotidase: surE; 5'-nucleotidase: BN877_I1039, BN877_I1826; 5'-nucleotidase / UDP-sugar diphosphatase: BN877_II0723.
Thymidine => dTMP. ATP + Thymidine <=> ADP + dTMP (R01567, EC 2.7.1.21). Catalysed by thymidine kinase: tdk.
Thymidine <=> Thymine + 2-Deoxy-D-ribose 1-phosphate. Thymidine + Orthophosphate <=> Thymine + 2-Deoxy-D-ribose 1-phosphate (R01570, EC 2.4.2.4). Catalysed by thymidine phosphorylase: deoA.
dTTP => dTMP. dTTP + H2O <=> dTMP + Diphosphate (R11323, EC 3.6.1.9, 3.6.1.-). Catalysed by nucleoside triphosphate diphosphatase: mazG (BN877_I1508); nucleoside triphosphate pyrophosphatase: BN877_I0002, BN877_I0510.
Ureidoacrylate => Aminoacrylate + Carbamate. Ureidoacrylate + H2O <=> Aminoacrylate + Carbamate (R09980, EC 3.5.1.110). Catalysed by ureidoacrylate peracid hydrolase: rutB.
UTP => UMP. UTP + H2O <=> UMP + Diphosphate (R00662, EC 3.6.1.9, 3.6.1.-). Catalysed by nucleoside triphosphate diphosphatase: mazG; nucleoside triphosphate pyrophosphatase: BN877_I0002, BN877_I0510.
CTP => CMP. CTP + H2O <=> CMP + Diphosphate (R00515, EC 3.6.1.9, 3.6.1.-). Catalysed by nucleoside triphosphate diphosphatase: mazG; nucleoside triphosphate pyrophosphatase: BN877_I0002, BN877_I0510.
Cytosine => Uracil. Cytosine + H2O <=> Uracil + Ammonia (R00974, EC 3.5.4.1). Catalysed by cytosine/creatinine deaminase: BN877_II1348.
CMP => Cytidine. CMP + H2O <=> Cytidine + Orthophosphate (R00511, EC 3.1.3.5). Catalysed by 5'/3'-nucleotidase: surE; 5'-nucleotidase / UDP-sugar diphosphatase: BN877_II0723.
CMP <=> CDP. ATP + CMP <=> ADP + CDP (R00512, EC 2.7.4.25). Catalysed by CMP/dCMP kinase: cmk (BN877_II1232).
dCMP => Deoxycytidine. dCMP + H2O <=> Deoxycytidine + Orthophosphate (R01664, EC 3.1.3.5, 3.1.3.89). Catalysed by 5'/3'-nucleotidase: surE; 5'-nucleotidase: BN877_I1039, BN877_I1826; 5'-nucleotidase / UDP-sugar diphosphatase: BN877_II0723.
dCMP <=> dCDP. ATP + dCMP <=> ADP + dCDP (R01665, EC 2.7.4.25). Catalysed by CMP/dCMP kinase: cmk.
2'-Deoxy-5-hydroxymethylcytidine-5'-diphosphate => 2'-Deoxy-5-hydroxymethylcytidine-5'-triphosphate. 2'-Deoxy-5-hydroxymethylcytidine-5'-diphosphate + ATP <=> 2'-Deoxy-5-hydroxymethylcytidine-5'-triphosphate + ADP (R00139, EC 2.7.4.6). Catalysed by nucleoside-diphosphate kinase: ndk.
Deoxycytidine => Deoxyuridine. Deoxycytidine + H2O <=> Deoxyuridine + Ammonia (R02485, EC 3.5.4.5). Catalysed by cytidine deaminase: cdd (BN877_I0128).
dCTP => dUTP. dCTP + H2O <=> dUTP + Ammonia (R02325, EC 3.5.4.13). Catalysed by dCTP deaminase: dcd (BN877_I0438).
Cytidine => Uridine. Cytidine + H2O <=> Uridine + Ammonia (R01878, EC 3.5.4.5). Catalysed by cytidine deaminase: cdd.
5-Methylcytosine => Thymine. 5-Methylcytosine + H2O <=> Thymine + Ammonia (R01411, EC 3.5.4.1). Catalysed by cytosine/creatinine deaminase: BN877_II1348.
2',3'-Cyclic UMP => 3'-UMP. 2',3'-Cyclic UMP + H2O <=> 3'-UMP (R03538, EC 3.1.4.16). Catalysed by 2',3'-cyclic-nucleotide 2'-phosphodiesterase / 3'-nucleotidase: BN877_I1193; 2',3'-cyclic-nucleotide 2'-phosphodiesterase: BN877_II0678.
3'-UMP => Uridine. 3'-UMP + H2O <=> Uridine + Orthophosphate (R01877, EC 3.1.3.6). Catalysed by 2',3'-cyclic-nucleotide 2'-phosphodiesterase / 3'-nucleotidase: BN877_I1193; 5'/3'-nucleotidase: surE.
2',3'-Cyclic CMP => 3'-CMP. 2',3'-Cyclic CMP + H2O <=> 3'-CMP (R03929, EC 3.1.4.16). Catalysed by 2',3'-cyclic-nucleotide 2'-phosphodiesterase / 3'-nucleotidase: BN877_I1193; 2',3'-cyclic-nucleotide 2'-phosphodiesterase: BN877_II0678.
3'-CMP => Cytidine. 3'-CMP + H2O <=> Cytidine + Orthophosphate (R02370, EC 3.1.3.6). Catalysed by 2',3'-cyclic-nucleotide 2'-phosphodiesterase / 3'-nucleotidase: BN877_I1193; 5'/3'-nucleotidase: surE.

[Compounds on the reference map, across all species]
UDP; DNA; RNA; CMP; CTP; L-Glutamine; UTP; Urea; beta-Alanine; UMP; Uracil; CDP; 5-Phospho-alpha-D-ribose 1-diphosphate; Carbamoyl phosphate; Thymine; Thymidine; 3-Oxopropanoate; dCMP; Orotate; Uridine; (S)-Dihydroorotate; dTDP; dTMP; dUMP; Cytosine; Malonate; 5,6-Dihydrouracil; N-Carbamoyl-L-aspartate; dCTP; dTTP; dUTP; Cytidine; Deoxyuridine; 2-Deoxy-D-ribose 1-phosphate; dCDP; Barbiturate; Deoxycytidine; 3',5'-Cyclic CMP; 3-Hydroxypropanoate; Orotidine 5'-phosphate; Pseudouridine 5'-phosphate; (R)-3-Amino-2-methylpropanoate; dUDP; 3'-UMP; Carbamate; Pseudouridine; Methylmalonate; 2',3'-Cyclic CMP; 2',3'-Cyclic UMP; 5-Methylcytosine; 3-Ureidopropionate; 5-Hydroxymethyldeoxycytidylate; 5-Methylbarbiturate; 3'-CMP; P1,P4-Bis(5'-uridyl) tetraphosphate; 2'-Deoxy-5-hydroxymethylcytidine-5'-diphosphate; 2'-Deoxy-5-hydroxymethylcytidine-5'-triphosphate; 3-Oxo-3-ureidopropanoate; (Z)-3-Ureidoacrylate peracid; (Z)-3-Peroxyaminoacrylate; Aminoacrylate; Ureidoacrylate; 3-Oxo-3-ureidoisobutyrate; (R)-5,6-Dihydrothymine; (R)-3-Ureidoisobutyrate; 3',5'-Cyclic UMP

[Modules complete in this genome]
Pyrimidine ribonucleotide biosynthesis, UMP => UDP/UTP,CDP/CTP (M00052)
Deoxyribonucleotide biosynthesis, ADP/GDP/CDP/UDP => dATP/dGTP/dCTP/dUTP (M00053)
Pyrimidine deoxyribonucleotide biosynthesis, UDP => dTTP (M00938)
Pyrimidine degradation, uracil => 3-hydroxypropanoate (M00939)

[Related pathways]
Pentose phosphate pathway; Arginine biosynthesis; Alanine, aspartate and glutamate metabolism; Valine, leucine and isoleucine degradation; beta-Alanine metabolism
